AGORA2 Bacteroides vulgatus ERR2221267: Reactions with no subsystem
Organism: Bacteroides vulgatus ERR2221267
10 reactions and 2 genes.

1. ATP synthase (four protons for one ATP), periplasmatic
   ADP [cytosol] + 4 H+ [periplasm] + phosphate [cytosol] → ATP [cytosol] + H2O [cytosol] + 3 H+ [cytosol]

2. cytochrome oxidase bd (ubiquinol-8: 2 protons), periplasmatic
   2 H+ [cytosol] + 0.5 O2 [cytosol] + Ubiquinol-8 [cytosol] → H2O [cytosol] + 2 H+ [periplasm] + Ubiquinone-8 [cytosol]

3. hydrogen:ferredoxin oxidoreductase, EC 1.12.7.2
   Reduced ferredoxin → Oxidized ferredoxin + Hydrogen  (cytosol)

4. hydrogenase (ubiquinone-8: 2 protons), periplasmatic
   Hydrogen [cytosol] + 2 H+ [cytosol] + Ubiquinone-8 [cytosol] → 2 H+ [periplasm] + Ubiquinol-8 [cytosol]

5. NADH dehydrogenase (ubiquinone-8 ), EC 1.6.5.3
   H+ + NADH + Ubiquinone-8 → NAD+ + Ubiquinol-8  (cytosol)
   Genes: ERR2221267.contigs.RAST.CDS.2248 or ERR2221267.contigs.RAST.CDS.476

6. NADH dehydrogenase (ubiquinone-8 & 3.5 protons), periplasmatic
   4.5 H+ [cytosol] + NADH [cytosol] + Ubiquinone-8 [cytosol] → 3.5 H+ [periplasm] + NAD+ [cytosol] + Ubiquinol-8 [cytosol]

7. NADH dehydrogenase (demethylmenaquinone-8 & 0 protons), EC 1.6.5.3
   2-Demethylmenaquinone 8 + H+ + NADH → 2-Demethylmenaquinol 8 + NAD+  (cytosol)
   Genes: ERR2221267.contigs.RAST.CDS.2248 or ERR2221267.contigs.RAST.CDS.476

8. cytochrome oxidase bd (menaquinol-8: 2 protons), periplasmatic
   2 H+ [cytosol] + Menaquinol 8 [cytosol] + 0.5 O2 [cytosol] → H2O [cytosol] + 2 H+ [periplasm] + Menaquinone 8 [cytosol]

9. NADH dehydrogenase (menaquinone-8 & 0 protons), EC 1.6.5.3
   H+ + Menaquinone 8 + NADH → Menaquinol 8 + NAD+  (cytosol)
   Genes: ERR2221267.contigs.RAST.CDS.2248 or ERR2221267.contigs.RAST.CDS.476

10. bio1
   0.0030965 10-Formyltetrahydrofolate + 0.0030965 2-Demethylmenaquinone 8 + 0.0030965 5-Methyltetrahydrofolate + 0.0030965 acyl carrier protein + 0.025011 Peptidoglycan polymer (n subunits) + 0.0030965 Adenosylcobalamin + 0.42793 L-alanine + 0.0030965 S-Adenosyl-L-methionine + 0.2467 L-arginine + 0.20083 L-asparagine + 0.20083 L-aspartate + 40.1102 ATP + 0.0030965 calcium(2+) + 0.0030965 Chloride + 0.010648 cardiolipin (tetraoctadecanoyl, n-C18:0) + 0.010648 cardiolipin (14-methyl-hexadecanoyl, anteiso-C17) + 0.010648 cardiolipin (15-methyl-hexadecanoyl, iso-C17) + 0.0030965 CoA + 0.0030965 Co2+ + 0.025011 core oligosaccharide lipid A + 0.084104 CTP + 0.0030965 Cu2+ + 0.076147 L-cysteine + 0.018614 dATP + 0.01343 dCTP + 0.01343 dGTP + DNA replication + 0.02504 dTDP-L-rhamnose + 0.018614 dTTP + 0.0030965 FAD + 0.0030965 Fe2+ + 0.0030965 Fe3+ + 0.21909 L-glutamine + 0.21909 L-glutamate + 0.50987 Glycine + 0.0030965 Reduced glutathione + 0.13541 GTP + 35.5403 H2O + 0.079264 L-histidine + 0.2418 L-isoleucine + 0.0030965 potassium + 0.02504 KDO(2)-lipid IV(A) with laurate + 0.37539 L-leucine + 0.28544 L-lysine + 0.1278 L-methionine + 0.0030965 magnesium + 0.0030965 Mn2+ + 0.0030965 Menaquinone 8 + 0.0030965 NAD+ + 0.0030965 NADP+ + 0.010648 phosphatidylethanolamine (dioctadecanoyl, n-C18:0) + 0.010648 Phosphatidylethanolamine (14-methyl-hexadecanoyl, anteiso-C17) + 0.010648 Phosphatidylethanolamine (15-methyl-hexadecanoyl, iso-C17) + 0.010648 Phosphatidylglycerol (dioctadecanoyl, n-C18:0) + 0.010648 Phosphatidylglycerol (14-methyl-hexadecanoyl, anteiso-C17) + 0.010648 Phosphatidylglycerol (15-methyl-hexadecanoyl, iso-C17) + 0.15452 L-phenylalanine + 0.0030965 Protoheme + 0.18435 L-proline + Protein biosynthesis + 0.0030965 Putrescine + 0.0030965 Pyridoxal 5-phosphate + 0.0030965 Ubiquinone-8 + 0.0030965 Riboflavin + RNA transcription + 0.17946 L-serine + 0.0030965 Siroheme + 0.0030965 sulfate + 0.0030965 Spermidine + 0.0030965 5,6,7,8-Tetrahydrofolate + 0.0030965 Thiamine diphosphate + 0.21107 L-threonine + 0.047202 L-tryptophan + 0.12068 L-tyrosine + 0.025011 Undecaprenyl diphosphate + 0.090832 UTP + 0.35223 L-valine + 0.0030965 Zinc → 0.025011 Peptidoglycan polymer (n-1 subunits) + 40 ADP + 0.0030965 apoprotein + Produced biomass + 0.0030965 Cobinamide + 0.0030965 5,6-Dimethylbenzimidazole + 40 H+ + 39.9969 phosphate + 0.48461 Diphosphate  (cytosol)

Genes: ERR2221267.contigs.RAST.CDS.2248, ERR2221267.contigs.RAST.CDS.476